A KEGG organism pathway
Organism: Bacillus cereus FRI-35 (Prokaryotes > Bacteria > Bacilli > Bacillus)
Projected from a reference pathway through KEGG orthologs, so not all of it need apply to this organism.

Interactions and regulation (reference wiring, genes placed by orthology):
* BCK_19875 [agrC] activates BCK_19870 [agrA] by phosphorylation.
* BCK_19870 [agrA] induces expression of BCK_19870 [agrA] and BCK_19875 [agrC].
* BCK_11180 [luxS] is linked to R-THMF (relation type not given).
* R-THMF is linked to BCK_20025 [lsrR] (relation type not given).
* BCK_20025 [lsrR] represses expression of BCK_20030 [lsrA], BCK_20045 [lsrB], BCK_20035 [lsrC], BCK_20040 [lsrD], BCK_20010 [lsrF], BCK_20020 [lsrK] and BCK_20025 [lsrR].
* BCK_08670 [spo0F] activates BCK_14325 [spo0A] by phosphorylation.
* BCK_12985 [spo0B] activates BCK_14325 [spo0A] by phosphorylation.
* BCK_08605 [papR] is linked to BCK_08600 [plcR] via PapR peptide.
* BCK_08600 [plcR] induces expression of BCK_08600 [plcR], BCK_08605 [papR], BCK_04770 [plc] and BCK_10050 [nprB].

Genes:
* BCK_11180: S-ribosylhomocysteinase [K07173; EC 4.4.1.21]
* BCK_00300: host factor-I protein [K03666]
* hfq (BCK_16680): RNA-binding protein Hfq [K03666]
* BCK_27218: RNA chaperone Hfq [K03666]
* BCK_02160: anthranilate synthase component I [K01657; EC 4.1.3.27]
* BCK_02155: anthranilate synthase component II [K01658; EC 4.1.3.27]
* BCK_21520: glutamate decarboxylase [K01580; EC 4.1.1.15]
* BCK_20045: autoinducer 2-binding protein lsrB [K10555]
* BCK_20035: ribose ABC transporter permease [K10556]
* BCK_20040: ribose ABC transporter permease [K10557]
* BCK_20030: ribose ABC transporter ATP-binding protein [K10558]
* BCK_20020: autoinducer-2 (AI-2) kinase [K11216; EC 2.7.1.189]
* BCK_20025: transcriptional regulator [K11531]
* BCK_20010: autoinducer 2 aldolase [K08321; EC 2.3.1.245]
* BCK_24910: branched-chain amino acid ABC transporter branched chain amino acid-binding protein [K01999]
* BCK_24895: branched-chain amino acid ABC transporter, permease protein [K01997]
* BCK_24890: branched-chain amino acid ABC transporter permease [K01998]
* BCK_24905: branched-chain amino acid ABC transporter ATP-binding protein [K01995]
* BCK_24900: branched-chain amino acid ABC transporter ATP-binding protein [K01996]
* BCK_17970: metallo-beta-lactamase family protein [K13075; EC 3.1.1.81]
* BCK_02870: long-chain-fatty-acid--CoA ligase [K01897; EC 6.2.1.3]
* BCK_12600: long-chain-fatty-acid--CoA ligase [K01897; EC 6.2.1.3]
* BCK_14645: riboflavin biosynthesis protein RibD [K11752; EC 3.5.4.26, 1.1.1.193]
* BCK_17985: hypothetical protein [K09936]
* BCK_19875: histidine kinase domain-containing protein [K07706; EC 2.7.13.3]
* BCK_19870: response regulator [K07707]
* BCK_18620: thiol-activated cytolysin [K11031]
* BCK_05285: Response regulator [K14983]
* BCK_02440: oligopeptide ABC transporter substrate-binding protein [K15580]
* BCK_06950: oligopeptide ABC transporter substrate-binding protein [K15580]
* BCK_06975: oligopeptide ABC transporter substrate-binding protein [K15580]
* BCK_17325: oligopeptide transporter, periplasmic-binding protein [K15580]
* BCK_17330: oligopeptide ABC transporter, oligopeptide-binding protein, putative [K15580]
* BCK_17335: oligopeptide ABC transporter substrate-binding protein [K15580]
* BCK_20630: oligopeptide ABC transporter substrate-binding protein [K15580]
* BCK_24435: oligopeptide ABC transporter substrate-binding protein [K15580]
* BCK_25245: oligopeptide ABC transporter substrate-binding protein [K15580]
* BCK_25425: oligopeptide-binding protein [K15580]
* BCK_26438: bacterial extracellular solute-binding protein, family 5 [K15580]
* BCK_02435: binding-protein-dependent transport system inner membrane protein [K15581]
* BCK_02430: oligopeptide ABC transporter permease [K15582]
* BCK_02425: oligopeptide ABC transporter ATP-binding protein [K15583]
* BCK_02420: oligopeptide ABC transporter ATP-binding protein [K10823]
* BCK_02410: oligopeptide ABC transporter substrate-binding protein [K02035]
* BCK_03690: oligopeptide ABC transporter substrate-binding protein [K02035]
* BCK_04865: oligopeptide ABC transporter substrate-binding protein [K02035]
* BCK_06775: putative oligopeptide ABC transporter oligopeptide-binding protein [K02035]
* BCK_06780: oligopeptide ABC transporter substrate-binding protein [K02035]
* BCK_06945: extracellular solute-binding protein [K02035]
* BCK_03685: oligopeptide ABC transporter permease [K02033]
* BCK_04170: oligopeptide transport system, permease [K02033]
* BCK_04855: oligopeptide ABC transporter permease [K02033]
* BCK_06770: oligopeptide ABC transporter permease [K02033]
* BCK_06995: oligopeptide ABC transporter, permease protein [K02033]
* BCK_22950: oligopeptide transport system permease protein oppB [K02033]
* BCK_03680: oligopeptide ABC transporter permease [K02034]
* BCK_04165: oligopeptide transport system permease protein oppC [K02034]
* BCK_04860: oligopeptide ABC transporter permease [K02034]
* BCK_06765: oligopeptide ABC transporter permease [K02034]
* BCK_06990: oligopeptide ABC transporter permease [K02034]
* BCK_22945: oligopeptide ABC transporter permease [K02034]
* BCK_23495: oligopeptide transport system, permease [K02034]
* BCK_03675: oligopeptide ABC transporter ATP-binding protein [K02031]
* BCK_04845: oligopeptide ABC transporter ATP-binding protein [K02031]
* BCK_06760: oligopeptide ABC transporter ATP-binding protein [K02031]
* BCK_06985: oligopeptide ABC transporter ATP-binding protein [K02031]
* BCK_03670: oligopeptide ABC transporter ATP-binding protein [K02032]
* BCK_04850: oligopeptide ABC transporter, ATP-binding protein [K02032]
* BCK_06755: oligopeptide ABC transporter ATP-binding protein [K02032]
* BCK_06980: oligopeptide ABC transporter ATP-binding protein [K02032]
* BCK_07860: OxaA-like protein precursor [K03217]
* BCK_10150: OxaA-like protein precursor [K03217]
* BCK_02705: competence transcription factor [K02250]
* BCK_09140: competence transcription factor ComK [K02250]
* BCK_13135: bifunctional preprotein translocase subunit SecD/SecF [K12257]
* secE (BCK_07400): preprotein translocase subunit SecE [K03073]
* secG (BCK_09745): preprotein translocase subunit SecG [K03075]
* secY (BCK_07220): preprotein translocase subunit SecY [K03076]
* secY (BCK_21205): preprotein translocase subunit SecY [K03076]
* yajC (BCK_13110): preprotein translocase subunit YajC [K03210]
* BCK_03800: preprotein translocase subunit SecA [K03070; EC 7.4.2.8]
* BCK_09450: preprotein translocase subunit SecA [K03070; EC 7.4.2.8]
* BCK_16015: signal recognition particle-docking protein FtsY [K03110]
* BCK_16025: signal recognition particle protein [K03106; EC 3.6.5.4]
* BCK_19660: response regulator [K06364; EC 3.1.-.-]
* BCK_08670: Sporulation initiation phosphotransferase F [K02490]
* BCK_12985: sporulation initiation phosphotransferase [K06375; EC 2.7.-.-]
* BCK_14325: stage 0 sporulation protein [K07699]
* BCK_08605: PapR [K20390]
* BCK_10050: neutral protease B, bacillolysin [K08777; EC 3.4.24.-]
* BCK_08600: transcriptional regulator PlcR [K20391]
* BCK_04770: phospholipase [K01114; EC 3.1.4.3]

This pathway is Quorum sensing - Bacillus cereus FRI-35.
KEGG pathway bcer02024
Class: Cellular Processes > Cellular community - prokaryotes

Quorum sensing (QS) is a regulatory system that allows bacteria to share information about cell density and adjust gene expression accordingly. All QS bacteria produce and release chemical signal molecules called autoinducers (AIs) that increase in concentration as a function of cell density. The most commonly studied AIs belong to one of the following three categories: acylated homoserine lactones, also referred to as AI-1, used by Gram-negative bacteria; peptide signals, used by Gram-positive bacteria; and AI-2, used by both Gram-negative and Gram-positive bacteria. QS can be divided into at least 4 steps: production of AIs by the bacterial cell; release of AIs, either actively or passively, into the surrounding environment; recognition of AIs by specific receptors; and leading to changes in gene regulation once they exceed a threshold concentration. The processes controlled by QS include virulence, competence, conjugation, antibiotic production, motility, sporulation, and biofilm formation.
